61171.3 (emmamglass/ProbioticsAndWomensHealth): Butanoate metabolism
Organism: Holdemania filiformis
7 reactions and 7 genes.
The model file names no subsystems; reactions are grouped by the subsystem or pathway that their identifiers have in BiGG, VMH, KEGG or MetaCyc, so a group may be only a fragment of its pathway.
Identifiers like bpyr:ABD05_28005 are KEGG genes, often of other species, which seem to stand in for this genome's matching genes.

- (S,S)-2,3-Butanediol + NAD <-> NADH + H+ + ACTN in the cytosol. (S,S)-Butane-2,3-diol:NAD+ oxidoreductase (EC 1.1.1.76), encoded by bpyr:ABD05_28005 or elm:ELI_0324 or btei:WS51_05560.
- ACTN + NAD <-> DTYL + NADH + H+ in the cytosol. Acetoin:NAD+ oxidoreductase (EC 1.1.1.-, 1.1.1.304, 1.1.1.5), encoded by bpyr:ABD05_28005 or elm:ELI_0324 or btei:WS51_05560.
- Butanal + NADH + H+ <-> n-Butanol + NAD in the cytosol. rxn02527 (EC 1.1.1.-), encoded by ctyk:CTK_C09220.
- NADPH + H+ + Butanal <-> NADP + n-Butanol in the cytosol. ENZRXN-201-RXN (EC 1.1.1.-), encoded by ctyk:CTK_C09220.
- NAD + CoA + Butanal <-> NADH + H+ + Butyryl-CoA in the cytosol. butanal dehydrogenase (EC 1.2.1.10, 1.2.1.57, 1.2.1.87), encoded by clo:HMPREF0868_0538.
- Butyryl-CoA + Phosphate <-> Butanoylphosphate + CoA in the cytosol. Butanoyl-Coa:Phosphate Butanoyltransferase (EC 2.3.1.19), encoded by cni:Calni_0776.
- 4-Hydroxybutanoate + Acetyl-CoA <-> 4-Hydroxybutyryl-CoA + Acetate in the cytosol. RXN-8889 (EC 2.8.3.-), encoded by arf:AR1Y2_2846.